One subsystem of 2702.98 (emmamglass/bacterialvaginosis_interactions), a genome-scale metabolic model of Gardnerella vaginalis: 10 reactions and 1 gene.
The model file names no subsystems; reactions are grouped by the subsystem or pathway that their identifiers have in BiGG, VMH, KEGG or MetaCyc, so a group may be only a fragment of its pathway.
The model names genes by KEGG entries, such as sper:EW093_07135. These are probably homologs, not this organism's own genes.

reaction | equation | compartment | EC | gene rule | PMID
rxn11714 | (5Z,8Z,11Z,14Z,17Z)-Icosapentaenoyl-CoA + H2O => Eicosapentaenoic acid + CoA + H+ | cytosol | 3.1.2.2 | sper:EW093_07135 | -
rxn11717 | 8,11,14-Icosatrienoyl-CoA + H2O => 8,11,14-Icosatrienoate + CoA + H+ | cytosol | 3.1.2.2 | sper:EW093_07135 | -
Arachidoyl-Coa Hydrolase | Icosanoyl-CoA + H2O => Arachidic acid + CoA + H+ | cytosol | 3.1.2.2 | sper:EW093_07135 | -
Oleoyl-CoA hydrolase | Oleoyl-CoA + H2O => Oleate + CoA + H+ | cytosol | 3.1.2.-, 3.1.2.2 | sper:EW093_07135 | -
rxn11713 | alpha-Linolenoyl-CoA + H2O => Linolenate + CoA + H+ | cytosol | 3.1.2.2 | sper:EW093_07135 | -
Stearoyl-CoA hydrolase | strcoa + H2O => ocdca + CoA + H+ | cytosol | 3.1.2.2 | sper:EW093_07135 | -
rxn11715 | (4Z,7Z,10Z,13Z,16Z,19Z)-Docosahexaenoyl-CoA + H2O => Docosahexaenoic acid + CoA + H+ | cytosol | 3.1.2.2 | sper:EW093_07135 | -
LINOLEOYL-RXN | Linoleoyl-CoA + H2O => Linoleate + CoA + H+ | cytosol | 3.1.2.-, 3.1.2.2 | sper:EW093_07135 | -
rxn11716 | gamma-Linolenoyl-CoA + H2O => Gamolenic acid + CoA + H+ | cytosol | 3.1.2.2 | sper:EW093_07135 | -
R08183 | Arachidonyl-CoA + H2O => Arachidonate + CoA + H+ | cytosol | 3.1.2.2 | sper:EW093_07135 | -

Subsystem: Biosynthesis of unsaturated fatty acids